One subsystem of The Consensus Genome-Scale Metabolic Model of Yeast (vttresearch/Comp2GPR), a genome-scale metabolic model of Saccharomyces cerevisiae S288C: 268 reactions and 102 genes (part 10 of 11).

reaction | equation | compartment | EC | gene rule | PMID
ethyl octanoate transport | ethyl octanoate [cytoplasm] <=> ethyl octanoate [extracellular] | several | - | (COX9 and COX3 and COX12 and COX13 and COX2 and COX1 and COX4) or (QCR10 and COX3 and COX2) or (COX3 and COX12 and COX2 and COX6 and COX1) or (COX9 and COX3 and COX12 and COX2 and COX8) or (COX9 and COX3 and COX12 and COX2 and COX7) or (COX5A and COX9 and COX3 and COX12 and COX2) or (DHH1 and COX3) or (SSL2 and RAD3 and COX3 and COX7) or (MCM6 and COX7 and MCM2) or (MCM7 and COX7 and MCM2) or (DHR2 and FAL1) or (RVB1 and RVB2 and SWR1) or (INO80 and RVB1) or (COX7 and MCM3 and MCM2) or (SSL2 and QCR10 and RAD3) or (DBP5 and RAD3) or (BRR2 and PRP28) or (COX6 and COX9 and COX12) or (COX1 and ATP2) or (LHS1 and KAR2) or (COX7 and MCM5) or (COX6 and AFG2 and COX12) or (MCM4 and COX7) or YND1 or YCF1 or DED1 or DBP3 or PCA1 or ENA1 or CHL1 or FUN30 or DBP8 or YRF1-3 or DBP1 or HAS1 or YLR419W or AQY3 or STE6 or YIL177C or YRF1-2 or YLL066C or PRP22 or ROK1 or STH1 or SPB4 or VMA1 or SPF1 or SKI2 or YRF1-5 or PMA1 or PMA2 or PRP43 or SSB1 or DRS1 or CDC48 or RAD26 or YJL225C or YRF1-4 or YPR204W or CCC2 or DNA2 or ECM32 or RAD54 or YRF1-7 or PMR1 or HCA4 or YBT1 or RRM3 or YPK9 or YLL067C or PIF1 or TIF1 or ENA5 or YRF1-1 or SLH1 or TIF2 or DBP10 or SSB2 or YEL077C or SUV3 or YRF1-8 or YML133C or SGS1 or SUB2 or DBP6 or RRP3 or DBP2 or HCS1 or YRF1-6 or MSS116 or ECM16 | -
ethyl butanoate transport | ethyl butanoate [cytoplasm] <=> ethyl butanoate [extracellular] | several | - | (COX9 and COX3 and COX12 and COX13 and COX2 and COX1 and COX4) or (QCR10 and COX3 and COX2) or (COX3 and COX12 and COX2 and COX6 and COX1) or (COX9 and COX3 and COX12 and COX2 and COX8) or (COX9 and COX3 and COX12 and COX2 and COX7) or (COX5A and COX9 and COX3 and COX12 and COX2) or (DHH1 and COX3) or (SSL2 and RAD3 and COX3 and COX7) or (MCM6 and COX7 and MCM2) or (MCM7 and COX7 and MCM2) or (DHR2 and FAL1) or (RVB1 and RVB2 and SWR1) or (INO80 and RVB1) or (COX7 and MCM3 and MCM2) or (SSL2 and QCR10 and RAD3) or (DBP5 and RAD3) or (BRR2 and PRP28) or (COX6 and COX9 and COX12) or (COX1 and ATP2) or (LHS1 and KAR2) or (COX7 and MCM5) or (COX6 and AFG2 and COX12) or (MCM4 and COX7) or YND1 or YCF1 or DED1 or DBP3 or PCA1 or ENA1 or CHL1 or FUN30 or DBP8 or YRF1-3 or DBP1 or HAS1 or YLR419W or AQY3 or STE6 or YIL177C or YRF1-2 or YLL066C or PRP22 or ROK1 or STH1 or SPB4 or VMA1 or SPF1 or SKI2 or YRF1-5 or PMA1 or PMA2 or PRP43 or SSB1 or DRS1 or CDC48 or RAD26 or YJL225C or YRF1-4 or YPR204W or CCC2 or DNA2 or ECM32 or RAD54 or YRF1-7 or PMR1 or HCA4 or YBT1 or RRM3 or YPK9 or YLL067C or PIF1 or TIF1 or ENA5 or YRF1-1 or SLH1 or TIF2 or DBP10 or SSB2 or YEL077C or SUV3 or YRF1-8 or YML133C or SGS1 or SUB2 or DBP6 or RRP3 or DBP2 or HCS1 or YRF1-6 or MSS116 or ECM16 | -
hexyl acetate transport | hexyl acetate [cytoplasm] => hexyl acetate [extracellular] | several | - | (COX9 and COX3 and COX12 and COX13 and COX2 and COX1 and COX4) or (QCR10 and COX3 and COX2) or (COX3 and COX12 and COX2 and COX6 and COX1) or (COX9 and COX3 and COX12 and COX2 and COX8) or (COX9 and COX3 and COX12 and COX2 and COX7) or (COX5A and COX9 and COX3 and COX12 and COX2) or (DHH1 and COX3) or (SSL2 and RAD3 and COX3 and COX7) or (MCM6 and COX7 and MCM2) or (MCM7 and COX7 and MCM2) or (DHR2 and FAL1) or (RVB1 and RVB2 and SWR1) or (INO80 and RVB1) or (COX7 and MCM3 and MCM2) or (SSL2 and QCR10 and RAD3) or (DBP5 and RAD3) or (BRR2 and PRP28) or (COX6 and COX9 and COX12) or (COX1 and ATP2) or (LHS1 and KAR2) or (COX7 and MCM5) or (COX6 and AFG2 and COX12) or (MCM4 and COX7) or YND1 or YCF1 or DED1 or DBP3 or PCA1 or ENA1 or CHL1 or FUN30 or DBP8 or YRF1-3 or DBP1 or HAS1 or YLR419W or AQY3 or STE6 or YIL177C or YRF1-2 or YLL066C or PRP22 or ROK1 or STH1 or SPB4 or VMA1 or SPF1 or SKI2 or YRF1-5 or PMA1 or PMA2 or PRP43 or SSB1 or DRS1 or CDC48 or RAD26 or YJL225C or YRF1-4 or YPR204W or CCC2 or DNA2 or ECM32 or RAD54 or YRF1-7 or PMR1 or HCA4 or YBT1 or RRM3 or YPK9 or YLL067C or PIF1 or TIF1 or ENA5 or YRF1-1 or SLH1 or TIF2 or DBP10 or SSB2 or YEL077C or SUV3 or YRF1-8 or YML133C or SGS1 or SUB2 or DBP6 or RRP3 or DBP2 or HCS1 or YRF1-6 or MSS116 or ECM16 | -
ethyl decanoate transport | ethyl decanoate [cytoplasm] => ethyl decanoate [extracellular] | several | - | (COX9 and COX3 and COX12 and COX13 and COX2 and COX1 and COX4) or (QCR10 and COX3 and COX2) or (COX3 and COX12 and COX2 and COX6 and COX1) or (COX9 and COX3 and COX12 and COX2 and COX8) or (COX9 and COX3 and COX12 and COX2 and COX7) or (COX5A and COX9 and COX3 and COX12 and COX2) or (DHH1 and COX3) or (SSL2 and RAD3 and COX3 and COX7) or (MCM6 and COX7 and MCM2) or (MCM7 and COX7 and MCM2) or (DHR2 and FAL1) or (RVB1 and RVB2 and SWR1) or (INO80 and RVB1) or (COX7 and MCM3 and MCM2) or (SSL2 and QCR10 and RAD3) or (DBP5 and RAD3) or (BRR2 and PRP28) or (COX6 and COX9 and COX12) or (COX1 and ATP2) or (LHS1 and KAR2) or (COX7 and MCM5) or (COX6 and AFG2 and COX12) or (MCM4 and COX7) or YND1 or YCF1 or DED1 or DBP3 or PCA1 or ENA1 or CHL1 or FUN30 or DBP8 or YRF1-3 or DBP1 or HAS1 or YLR419W or AQY3 or STE6 or YIL177C or YRF1-2 or YLL066C or PRP22 or ROK1 or STH1 or SPB4 or VMA1 or SPF1 or SKI2 or YRF1-5 or PMA1 or PMA2 or PRP43 or SSB1 or DRS1 or CDC48 or RAD26 or YJL225C or YRF1-4 or YPR204W or CCC2 or DNA2 or ECM32 or RAD54 or YRF1-7 or PMR1 or HCA4 or YBT1 or RRM3 or YPK9 or YLL067C or PIF1 or TIF1 or ENA5 or YRF1-1 or SLH1 or TIF2 or DBP10 or SSB2 or YEL077C or SUV3 or YRF1-8 or YML133C or SGS1 or SUB2 or DBP6 or RRP3 or DBP2 or HCS1 or YRF1-6 or MSS116 or ECM16 | -
propanal transport, cytosol | propanal [cytoplasm] <=> propanal [extracellular] | several | - | (COX9 and COX3 and COX12 and COX13 and COX2 and COX1 and COX4) or (QCR10 and COX3 and COX2) or (COX3 and COX12 and COX2 and COX6 and COX1) or (COX9 and COX3 and COX12 and COX2 and COX8) or (COX9 and COX3 and COX12 and COX2 and COX7) or (COX5A and COX9 and COX3 and COX12 and COX2) or (DHH1 and COX3) or (SSL2 and RAD3 and COX3 and COX7) or (MCM6 and COX7 and MCM2) or (MCM7 and COX7 and MCM2) or (DHR2 and FAL1) or (RVB1 and RVB2 and SWR1) or (INO80 and RVB1) or (COX7 and MCM3 and MCM2) or (SSL2 and QCR10 and RAD3) or (DBP5 and RAD3) or (BRR2 and PRP28) or (COX6 and COX9 and COX12) or (COX1 and ATP2) or (LHS1 and KAR2) or (COX7 and MCM5) or (COX6 and AFG2 and COX12) or (MCM4 and COX7) or YND1 or YCF1 or DED1 or DBP3 or PCA1 or ENA1 or CHL1 or FUN30 or DBP8 or YRF1-3 or DBP1 or HAS1 or YLR419W or AQY3 or STE6 or YIL177C or YRF1-2 or YLL066C or PRP22 or ROK1 or STH1 or SPB4 or VMA1 or SPF1 or SKI2 or YRF1-5 or PMA1 or PMA2 or PRP43 or SSB1 or DRS1 or CDC48 or RAD26 or YJL225C or YRF1-4 or YPR204W or CCC2 or DNA2 or ECM32 or RAD54 or YRF1-7 or PMR1 or HCA4 or YBT1 or RRM3 or YPK9 or YLL067C or PIF1 or TIF1 or ENA5 or YRF1-1 or SLH1 or TIF2 or DBP10 or SSB2 or YEL077C or SUV3 or YRF1-8 or YML133C or SGS1 or SUB2 or DBP6 or RRP3 or DBP2 or HCS1 or YRF1-6 or MSS116 or ECM16 | -
1-propyl alcohol transport, cytosol | propanol [cytoplasm] <=> propanol [extracellular] | several | - | (COX9 and COX3 and COX12 and COX13 and COX2 and COX1 and COX4) or (QCR10 and COX3 and COX2) or (COX3 and COX12 and COX2 and COX6 and COX1) or (COX9 and COX3 and COX12 and COX2 and COX8) or (COX9 and COX3 and COX12 and COX2 and COX7) or (COX5A and COX9 and COX3 and COX12 and COX2) or (DHH1 and COX3) or (SSL2 and RAD3 and COX3 and COX7) or (MCM6 and COX7 and MCM2) or (MCM7 and COX7 and MCM2) or (DHR2 and FAL1) or (RVB1 and RVB2 and SWR1) or (INO80 and RVB1) or (COX7 and MCM3 and MCM2) or (SSL2 and QCR10 and RAD3) or (DBP5 and RAD3) or (BRR2 and PRP28) or (COX6 and COX9 and COX12) or (COX1 and ATP2) or (LHS1 and KAR2) or (COX7 and MCM5) or (COX6 and AFG2 and COX12) or (MCM4 and COX7) or YND1 or YCF1 or DED1 or DBP3 or PCA1 or ENA1 or CHL1 or FUN30 or DBP8 or YRF1-3 or DBP1 or HAS1 or YLR419W or AQY3 or STE6 or YIL177C or YRF1-2 or YLL066C or PRP22 or ROK1 or STH1 or SPB4 or VMA1 or SPF1 or SKI2 or YRF1-5 or PMA1 or PMA2 or PRP43 or SSB1 or DRS1 or CDC48 or RAD26 or YJL225C or YRF1-4 or YPR204W or CCC2 or DNA2 or ECM32 or RAD54 or YRF1-7 or PMR1 or HCA4 or YBT1 or RRM3 or YPK9 or YLL067C or PIF1 or TIF1 or ENA5 or YRF1-1 or SLH1 or TIF2 or DBP10 or SSB2 or YEL077C or SUV3 or YRF1-8 or YML133C or SGS1 or SUB2 or DBP6 or RRP3 or DBP2 or HCS1 or YRF1-6 or MSS116 or ECM16 | -
methional transport, cytosol | methional [cytoplasm] <=> methional [extracellular] | several | - | (COX9 and COX3 and COX12 and COX13 and COX2 and COX1 and COX4) or (QCR10 and COX3 and COX2) or (COX3 and COX12 and COX2 and COX6 and COX1) or (COX9 and COX3 and COX12 and COX2 and COX8) or (COX9 and COX3 and COX12 and COX2 and COX7) or (COX5A and COX9 and COX3 and COX12 and COX2) or (DHH1 and COX3) or (SSL2 and RAD3 and COX3 and COX7) or (MCM6 and COX7 and MCM2) or (MCM7 and COX7 and MCM2) or (DHR2 and FAL1) or (RVB1 and RVB2 and SWR1) or (INO80 and RVB1) or (COX7 and MCM3 and MCM2) or (SSL2 and QCR10 and RAD3) or (DBP5 and RAD3) or (BRR2 and PRP28) or (COX6 and COX9 and COX12) or (COX1 and ATP2) or (LHS1 and KAR2) or (COX7 and MCM5) or (COX6 and AFG2 and COX12) or (MCM4 and COX7) or YND1 or YCF1 or DED1 or DBP3 or PCA1 or ENA1 or CHL1 or FUN30 or DBP8 or YRF1-3 or DBP1 or HAS1 or YLR419W or AQY3 or STE6 or YIL177C or YRF1-2 or YLL066C or PRP22 or ROK1 or STH1 or SPB4 or VMA1 or SPF1 or SKI2 or YRF1-5 or PMA1 or PMA2 or PRP43 or SSB1 or DRS1 or CDC48 or RAD26 or YJL225C or YRF1-4 or YPR204W or CCC2 or DNA2 or ECM32 or RAD54 or YRF1-7 or PMR1 or HCA4 or YBT1 or RRM3 or YPK9 or YLL067C or PIF1 or TIF1 or ENA5 or YRF1-1 or SLH1 or TIF2 or DBP10 or SSB2 or YEL077C or SUV3 or YRF1-8 or YML133C or SGS1 or SUB2 or DBP6 or RRP3 or DBP2 or HCS1 or YRF1-6 or MSS116 or ECM16 | -
methionol transport, cytosol | methionol [cytoplasm] <=> methionol [extracellular] | several | - | (COX9 and COX3 and COX12 and COX13 and COX2 and COX1 and COX4) or (QCR10 and COX3 and COX2) or (COX3 and COX12 and COX2 and COX6 and COX1) or (COX9 and COX3 and COX12 and COX2 and COX8) or (COX9 and COX3 and COX12 and COX2 and COX7) or (COX5A and COX9 and COX3 and COX12 and COX2) or (DHH1 and COX3) or (SSL2 and RAD3 and COX3 and COX7) or (MCM6 and COX7 and MCM2) or (MCM7 and COX7 and MCM2) or (DHR2 and FAL1) or (RVB1 and RVB2 and SWR1) or (INO80 and RVB1) or (COX7 and MCM3 and MCM2) or (SSL2 and QCR10 and RAD3) or (DBP5 and RAD3) or (BRR2 and PRP28) or (COX6 and COX9 and COX12) or (COX1 and ATP2) or (LHS1 and KAR2) or (COX7 and MCM5) or (COX6 and AFG2 and COX12) or (MCM4 and COX7) or YND1 or YCF1 or DED1 or DBP3 or PCA1 or ENA1 or CHL1 or FUN30 or DBP8 or YRF1-3 or DBP1 or HAS1 or YLR419W or AQY3 or STE6 or YIL177C or YRF1-2 or YLL066C or PRP22 or ROK1 or STH1 or SPB4 or VMA1 or SPF1 or SKI2 or YRF1-5 or PMA1 or PMA2 or PRP43 or SSB1 or DRS1 or CDC48 or RAD26 or YJL225C or YRF1-4 or YPR204W or CCC2 or DNA2 or ECM32 or RAD54 or YRF1-7 or PMR1 or HCA4 or YBT1 or RRM3 or YPK9 or YLL067C or PIF1 or TIF1 or ENA5 or YRF1-1 or SLH1 or TIF2 or DBP10 or SSB2 or YEL077C or SUV3 or YRF1-8 or YML133C or SGS1 or SUB2 or DBP6 or RRP3 or DBP2 or HCS1 or YRF1-6 or MSS116 or ECM16 | -
(4-hydroxyphenyl)acetaldehyde transport, cytosol | (4-hydroxyphenyl)acetaldehyde [cytoplasm] <=> (4-hydroxyphenyl)acetaldehyde [extracellular] | several | - | (COX9 and COX3 and COX12 and COX13 and COX2 and COX1 and COX4) or (QCR10 and COX3 and COX2) or (COX3 and COX12 and COX2 and COX6 and COX1) or (COX9 and COX3 and COX12 and COX2 and COX8) or (COX9 and COX3 and COX12 and COX2 and COX7) or (COX5A and COX9 and COX3 and COX12 and COX2) or (DHH1 and COX3) or (SSL2 and RAD3 and COX3 and COX7) or (MCM6 and COX7 and MCM2) or (MCM7 and COX7 and MCM2) or (DHR2 and FAL1) or (RVB1 and RVB2 and SWR1) or (INO80 and RVB1) or (COX7 and MCM3 and MCM2) or (SSL2 and QCR10 and RAD3) or (DBP5 and RAD3) or (BRR2 and PRP28) or (COX6 and COX9 and COX12) or (COX1 and ATP2) or (LHS1 and KAR2) or (COX7 and MCM5) or (COX6 and AFG2 and COX12) or (MCM4 and COX7) or YND1 or YCF1 or DED1 or DBP3 or PCA1 or ENA1 or CHL1 or FUN30 or DBP8 or YRF1-3 or DBP1 or HAS1 or YLR419W or AQY3 or STE6 or YIL177C or YRF1-2 or YLL066C or PRP22 or ROK1 or STH1 or SPB4 or VMA1 or SPF1 or SKI2 or YRF1-5 or PMA1 or PMA2 or PRP43 or SSB1 or DRS1 or CDC48 or RAD26 or YJL225C or YRF1-4 or YPR204W or CCC2 or DNA2 or ECM32 or RAD54 or YRF1-7 or PMR1 or HCA4 or YBT1 or RRM3 or YPK9 or YLL067C or PIF1 or TIF1 or ENA5 or YRF1-1 or SLH1 or TIF2 or DBP10 or SSB2 or YEL077C or SUV3 or YRF1-8 or YML133C or SGS1 or SUB2 or DBP6 or RRP3 or DBP2 or HCS1 or YRF1-6 or MSS116 or ECM16 | -
tyrosol transport, cytosol | tyrosol [cytoplasm] <=> tyrosol [extracellular] | several | - | (COX9 and COX3 and COX12 and COX13 and COX2 and COX1 and COX4) or (QCR10 and COX3 and COX2) or (COX3 and COX12 and COX2 and COX6 and COX1) or (COX9 and COX3 and COX12 and COX2 and COX8) or (COX9 and COX3 and COX12 and COX2 and COX7) or (COX5A and COX9 and COX3 and COX12 and COX2) or (DHH1 and COX3) or (SSL2 and RAD3 and COX3 and COX7) or (MCM6 and COX7 and MCM2) or (MCM7 and COX7 and MCM2) or (DHR2 and FAL1) or (RVB1 and RVB2 and SWR1) or (INO80 and RVB1) or (COX7 and MCM3 and MCM2) or (SSL2 and QCR10 and RAD3) or (DBP5 and RAD3) or (BRR2 and PRP28) or (COX6 and COX9 and COX12) or (COX1 and ATP2) or (LHS1 and KAR2) or (COX7 and MCM5) or (COX6 and AFG2 and COX12) or (MCM4 and COX7) or YND1 or YCF1 or DED1 or DBP3 or PCA1 or ENA1 or CHL1 or FUN30 or DBP8 or YRF1-3 or DBP1 or HAS1 or YLR419W or AQY3 or STE6 or YIL177C or YRF1-2 or YLL066C or PRP22 or ROK1 or STH1 or SPB4 or VMA1 or SPF1 or SKI2 or YRF1-5 or PMA1 or PMA2 or PRP43 or SSB1 or DRS1 or CDC48 or RAD26 or YJL225C or YRF1-4 or YPR204W or CCC2 or DNA2 or ECM32 or RAD54 or YRF1-7 or PMR1 or HCA4 or YBT1 or RRM3 or YPK9 or YLL067C or PIF1 or TIF1 or ENA5 or YRF1-1 or SLH1 or TIF2 or DBP10 or SSB2 or YEL077C or SUV3 or YRF1-8 or YML133C or SGS1 or SUB2 or DBP6 or RRP3 or DBP2 or HCS1 or YRF1-6 or MSS116 or ECM16 | -
tyrosyl acetate transport | tyrosyl acetate [cytoplasm] => tyrosyl acetate [extracellular] | several | - | (COX9 and COX3 and COX12 and COX13 and COX2 and COX1 and COX4) or (QCR10 and COX3 and COX2) or (COX3 and COX12 and COX2 and COX6 and COX1) or (COX9 and COX3 and COX12 and COX2 and COX8) or (COX9 and COX3 and COX12 and COX2 and COX7) or (COX5A and COX9 and COX3 and COX12 and COX2) or (DHH1 and COX3) or (SSL2 and RAD3 and COX3 and COX7) or (MCM6 and COX7 and MCM2) or (MCM7 and COX7 and MCM2) or (DHR2 and FAL1) or (RVB1 and RVB2 and SWR1) or (INO80 and RVB1) or (COX7 and MCM3 and MCM2) or (SSL2 and QCR10 and RAD3) or (DBP5 and RAD3) or (BRR2 and PRP28) or (COX6 and COX9 and COX12) or (COX1 and ATP2) or (LHS1 and KAR2) or (COX7 and MCM5) or (COX6 and AFG2 and COX12) or (MCM4 and COX7) or YND1 or YCF1 or DED1 or DBP3 or PCA1 or ENA1 or CHL1 or FUN30 or DBP8 or YRF1-3 or DBP1 or HAS1 or YLR419W or AQY3 or STE6 or YIL177C or YRF1-2 or YLL066C or PRP22 or ROK1 or STH1 or SPB4 or VMA1 or SPF1 or SKI2 or YRF1-5 or PMA1 or PMA2 or PRP43 or SSB1 or DRS1 or CDC48 or RAD26 or YJL225C or YRF1-4 or YPR204W or CCC2 or DNA2 or ECM32 or RAD54 or YRF1-7 or PMR1 or HCA4 or YBT1 or RRM3 or YPK9 or YLL067C or PIF1 or TIF1 or ENA5 or YRF1-1 or SLH1 or TIF2 or DBP10 or SSB2 or YEL077C or SUV3 or YRF1-8 or YML133C or SGS1 or SUB2 or DBP6 or RRP3 or DBP2 or HCS1 or YRF1-6 or MSS116 or ECM16 | -
methionyl acetate transport | methionyl acetate [cytoplasm] => methionyl acetate [extracellular] | several | - | (COX9 and COX3 and COX12 and COX13 and COX2 and COX1 and COX4) or (QCR10 and COX3 and COX2) or (COX3 and COX12 and COX2 and COX6 and COX1) or (COX9 and COX3 and COX12 and COX2 and COX8) or (COX9 and COX3 and COX12 and COX2 and COX7) or (COX5A and COX9 and COX3 and COX12 and COX2) or (DHH1 and COX3) or (SSL2 and RAD3 and COX3 and COX7) or (MCM6 and COX7 and MCM2) or (MCM7 and COX7 and MCM2) or (DHR2 and FAL1) or (RVB1 and RVB2 and SWR1) or (INO80 and RVB1) or (COX7 and MCM3 and MCM2) or (SSL2 and QCR10 and RAD3) or (DBP5 and RAD3) or (BRR2 and PRP28) or (COX6 and COX9 and COX12) or (COX1 and ATP2) or (LHS1 and KAR2) or (COX7 and MCM5) or (COX6 and AFG2 and COX12) or (MCM4 and COX7) or YND1 or YCF1 or DED1 or DBP3 or PCA1 or ENA1 or CHL1 or FUN30 or DBP8 or YRF1-3 or DBP1 or HAS1 or YLR419W or AQY3 or STE6 or YIL177C or YRF1-2 or YLL066C or PRP22 or ROK1 or STH1 or SPB4 or VMA1 or SPF1 or SKI2 or YRF1-5 or PMA1 or PMA2 or PRP43 or SSB1 or DRS1 or CDC48 or RAD26 or YJL225C or YRF1-4 or YPR204W or CCC2 or DNA2 or ECM32 or RAD54 or YRF1-7 or PMR1 or HCA4 or YBT1 or RRM3 or YPK9 or YLL067C or PIF1 or TIF1 or ENA5 or YRF1-1 or SLH1 or TIF2 or DBP10 or SSB2 or YEL077C or SUV3 or YRF1-8 or YML133C or SGS1 or SUB2 or DBP6 or RRP3 or DBP2 or HCS1 or YRF1-6 or MSS116 or ECM16 | -
propyl acetate transport | propyl acetate [cytoplasm] => propyl acetate [extracellular] | several | - | (COX9 and COX3 and COX12 and COX13 and COX2 and COX1 and COX4) or (QCR10 and COX3 and COX2) or (COX3 and COX12 and COX2 and COX6 and COX1) or (COX9 and COX3 and COX12 and COX2 and COX8) or (COX9 and COX3 and COX12 and COX2 and COX7) or (COX5A and COX9 and COX3 and COX12 and COX2) or (DHH1 and COX3) or (SSL2 and RAD3 and COX3 and COX7) or (MCM6 and COX7 and MCM2) or (MCM7 and COX7 and MCM2) or (DHR2 and FAL1) or (RVB1 and RVB2 and SWR1) or (INO80 and RVB1) or (COX7 and MCM3 and MCM2) or (SSL2 and QCR10 and RAD3) or (DBP5 and RAD3) or (BRR2 and PRP28) or (COX6 and COX9 and COX12) or (COX1 and ATP2) or (LHS1 and KAR2) or (COX7 and MCM5) or (COX6 and AFG2 and COX12) or (MCM4 and COX7) or YND1 or YCF1 or DED1 or DBP3 or PCA1 or ENA1 or CHL1 or FUN30 or DBP8 or YRF1-3 or DBP1 or HAS1 or YLR419W or AQY3 or STE6 or YIL177C or YRF1-2 or YLL066C or PRP22 or ROK1 or STH1 or SPB4 or VMA1 or SPF1 or SKI2 or YRF1-5 or PMA1 or PMA2 or PRP43 or SSB1 or DRS1 or CDC48 or RAD26 or YJL225C or YRF1-4 or YPR204W or CCC2 or DNA2 or ECM32 or RAD54 or YRF1-7 or PMR1 or HCA4 or YBT1 or RRM3 or YPK9 or YLL067C or PIF1 or TIF1 or ENA5 or YRF1-1 or SLH1 or TIF2 or DBP10 or SSB2 or YEL077C or SUV3 or YRF1-8 or YML133C or SGS1 or SUB2 or DBP6 or RRP3 or DBP2 or HCS1 or YRF1-6 or MSS116 or ECM16 | -
ethyl propionate transport | ethyl propionate [cytoplasm] => ethyl propionate [extracellular] | several | - | (COX9 and COX3 and COX12 and COX13 and COX2 and COX1 and COX4) or (QCR10 and COX3 and COX2) or (COX3 and COX12 and COX2 and COX6 and COX1) or (COX9 and COX3 and COX12 and COX2 and COX8) or (COX9 and COX3 and COX12 and COX2 and COX7) or (COX5A and COX9 and COX3 and COX12 and COX2) or (DHH1 and COX3) or (SSL2 and RAD3 and COX3 and COX7) or (MCM6 and COX7 and MCM2) or (MCM7 and COX7 and MCM2) or (DHR2 and FAL1) or (RVB1 and RVB2 and SWR1) or (INO80 and RVB1) or (COX7 and MCM3 and MCM2) or (SSL2 and QCR10 and RAD3) or (DBP5 and RAD3) or (BRR2 and PRP28) or (COX6 and COX9 and COX12) or (COX1 and ATP2) or (LHS1 and KAR2) or (COX7 and MCM5) or (COX6 and AFG2 and COX12) or (MCM4 and COX7) or YND1 or YCF1 or DED1 or DBP3 or PCA1 or ENA1 or CHL1 or FUN30 or DBP8 or YRF1-3 or DBP1 or HAS1 or YLR419W or AQY3 or STE6 or YIL177C or YRF1-2 or YLL066C or PRP22 or ROK1 or STH1 or SPB4 or VMA1 or SPF1 or SKI2 or YRF1-5 or PMA1 or PMA2 or PRP43 or SSB1 or DRS1 or CDC48 or RAD26 or YJL225C or YRF1-4 or YPR204W or CCC2 or DNA2 or ECM32 or RAD54 or YRF1-7 or PMR1 or HCA4 or YBT1 or RRM3 or YPK9 or YLL067C or PIF1 or TIF1 or ENA5 or YRF1-1 or SLH1 or TIF2 or DBP10 or SSB2 or YEL077C or SUV3 or YRF1-8 or YML133C or SGS1 or SUB2 or DBP6 or RRP3 or DBP2 or HCS1 or YRF1-6 or MSS116 or ECM16 | -
ethyl-(2S)-lactate transport | ethyl (2S)-lactate [cytoplasm] <=> ethyl (2S)-lactate [extracellular] | several | - | (COX9 and COX3 and COX12 and COX13 and COX2 and COX1 and COX4) or (QCR10 and COX3 and COX2) or (COX3 and COX12 and COX2 and COX6 and COX1) or (COX9 and COX3 and COX12 and COX2 and COX8) or (COX9 and COX3 and COX12 and COX2 and COX7) or (COX5A and COX9 and COX3 and COX12 and COX2) or (DHH1 and COX3) or (SSL2 and RAD3 and COX3 and COX7) or (MCM6 and COX7 and MCM2) or (MCM7 and COX7 and MCM2) or (DHR2 and FAL1) or (RVB1 and RVB2 and SWR1) or (INO80 and RVB1) or (COX7 and MCM3 and MCM2) or (SSL2 and QCR10 and RAD3) or (DBP5 and RAD3) or (BRR2 and PRP28) or (COX6 and COX9 and COX12) or (COX1 and ATP2) or (LHS1 and KAR2) or (COX7 and MCM5) or (COX6 and AFG2 and COX12) or (MCM4 and COX7) or YND1 or YCF1 or DED1 or DBP3 or PCA1 or ENA1 or CHL1 or FUN30 or DBP8 or YRF1-3 or DBP1 or HAS1 or YLR419W or AQY3 or STE6 or YIL177C or YRF1-2 or YLL066C or PRP22 or ROK1 or STH1 or SPB4 or VMA1 or SPF1 or SKI2 or YRF1-5 or PMA1 or PMA2 or PRP43 or SSB1 or DRS1 or CDC48 or RAD26 or YJL225C or YRF1-4 or YPR204W or CCC2 or DNA2 or ECM32 or RAD54 or YRF1-7 or PMR1 or HCA4 or YBT1 or RRM3 or YPK9 or YLL067C or PIF1 or TIF1 or ENA5 or YRF1-1 or SLH1 or TIF2 or DBP10 or SSB2 or YEL077C or SUV3 or YRF1-8 or YML133C or SGS1 or SUB2 or DBP6 or RRP3 or DBP2 or HCS1 or YRF1-6 or MSS116 or ECM16 | -
ethyl-(2R)-lactate transport | ethyl (2R)-lactate [cytoplasm] <=> ethyl (2R)-lactate [extracellular] | several | - | (COX9 and COX3 and COX12 and COX13 and COX2 and COX1 and COX4) or (QCR10 and COX3 and COX2) or (COX3 and COX12 and COX2 and COX6 and COX1) or (COX9 and COX3 and COX12 and COX2 and COX8) or (COX9 and COX3 and COX12 and COX2 and COX7) or (COX5A and COX9 and COX3 and COX12 and COX2) or (DHH1 and COX3) or (SSL2 and RAD3 and COX3 and COX7) or (MCM6 and COX7 and MCM2) or (MCM7 and COX7 and MCM2) or (DHR2 and FAL1) or (RVB1 and RVB2 and SWR1) or (INO80 and RVB1) or (COX7 and MCM3 and MCM2) or (SSL2 and QCR10 and RAD3) or (DBP5 and RAD3) or (BRR2 and PRP28) or (COX6 and COX9 and COX12) or (COX1 and ATP2) or (LHS1 and KAR2) or (COX7 and MCM5) or (COX6 and AFG2 and COX12) or (MCM4 and COX7) or YND1 or YCF1 or DED1 or DBP3 or PCA1 or ENA1 or CHL1 or FUN30 or DBP8 or YRF1-3 or DBP1 or HAS1 or YLR419W or AQY3 or STE6 or YIL177C or YRF1-2 or YLL066C or PRP22 or ROK1 or STH1 or SPB4 or VMA1 or SPF1 or SKI2 or YRF1-5 or PMA1 or PMA2 or PRP43 or SSB1 or DRS1 or CDC48 or RAD26 or YJL225C or YRF1-4 or YPR204W or CCC2 or DNA2 or ECM32 or RAD54 or YRF1-7 or PMR1 or HCA4 or YBT1 or RRM3 or YPK9 or YLL067C or PIF1 or TIF1 or ENA5 or YRF1-1 or SLH1 or TIF2 or DBP10 or SSB2 or YEL077C or SUV3 or YRF1-8 or YML133C or SGS1 or SUB2 or DBP6 or RRP3 or DBP2 or HCS1 or YRF1-6 or MSS116 or ECM16 | -
diethyl-succinate transport | diethyl succinate [cytoplasm] <=> diethyl succinate [extracellular] | several | - | (COX9 and COX3 and COX12 and COX13 and COX2 and COX1 and COX4) or (QCR10 and COX3 and COX2) or (COX3 and COX12 and COX2 and COX6 and COX1) or (COX9 and COX3 and COX12 and COX2 and COX8) or (COX9 and COX3 and COX12 and COX2 and COX7) or (COX5A and COX9 and COX3 and COX12 and COX2) or (DHH1 and COX3) or (SSL2 and RAD3 and COX3 and COX7) or (MCM6 and COX7 and MCM2) or (MCM7 and COX7 and MCM2) or (DHR2 and FAL1) or (RVB1 and RVB2 and SWR1) or (INO80 and RVB1) or (COX7 and MCM3 and MCM2) or (SSL2 and QCR10 and RAD3) or (DBP5 and RAD3) or (BRR2 and PRP28) or (COX6 and COX9 and COX12) or (COX1 and ATP2) or (LHS1 and KAR2) or (COX7 and MCM5) or (COX6 and AFG2 and COX12) or (MCM4 and COX7) or YND1 or YCF1 or DED1 or DBP3 or PCA1 or ENA1 or CHL1 or FUN30 or DBP8 or YRF1-3 or DBP1 or HAS1 or YLR419W or AQY3 or STE6 or YIL177C or YRF1-2 or YLL066C or PRP22 or ROK1 or STH1 or SPB4 or VMA1 or SPF1 or SKI2 or YRF1-5 or PMA1 or PMA2 or PRP43 or SSB1 or DRS1 or CDC48 or RAD26 or YJL225C or YRF1-4 or YPR204W or CCC2 or DNA2 or ECM32 or RAD54 or YRF1-7 or PMR1 or HCA4 or YBT1 or RRM3 or YPK9 or YLL067C or PIF1 or TIF1 or ENA5 or YRF1-1 or SLH1 or TIF2 or DBP10 or SSB2 or YEL077C or SUV3 or YRF1-8 or YML133C or SGS1 or SUB2 or DBP6 or RRP3 or DBP2 or HCS1 or YRF1-6 or MSS116 or ECM16 | -
monoethyl-succinate transport | monoethyl succinate [cytoplasm] <=> monoethyl succinate [extracellular] | several | - | (COX9 and COX3 and COX12 and COX13 and COX2 and COX1 and COX4) or (QCR10 and COX3 and COX2) or (COX3 and COX12 and COX2 and COX6 and COX1) or (COX9 and COX3 and COX12 and COX2 and COX8) or (COX9 and COX3 and COX12 and COX2 and COX7) or (COX5A and COX9 and COX3 and COX12 and COX2) or (DHH1 and COX3) or (SSL2 and RAD3 and COX3 and COX7) or (MCM6 and COX7 and MCM2) or (MCM7 and COX7 and MCM2) or (DHR2 and FAL1) or (RVB1 and RVB2 and SWR1) or (INO80 and RVB1) or (COX7 and MCM3 and MCM2) or (SSL2 and QCR10 and RAD3) or (DBP5 and RAD3) or (BRR2 and PRP28) or (COX6 and COX9 and COX12) or (COX1 and ATP2) or (LHS1 and KAR2) or (COX7 and MCM5) or (COX6 and AFG2 and COX12) or (MCM4 and COX7) or YND1 or YCF1 or DED1 or DBP3 or PCA1 or ENA1 or CHL1 or FUN30 or DBP8 or YRF1-3 or DBP1 or HAS1 or YLR419W or AQY3 or STE6 or YIL177C or YRF1-2 or YLL066C or PRP22 or ROK1 or STH1 or SPB4 or VMA1 or SPF1 or SKI2 or YRF1-5 or PMA1 or PMA2 or PRP43 or SSB1 or DRS1 or CDC48 or RAD26 or YJL225C or YRF1-4 or YPR204W or CCC2 or DNA2 or ECM32 or RAD54 or YRF1-7 or PMR1 or HCA4 or YBT1 or RRM3 or YPK9 or YLL067C or PIF1 or TIF1 or ENA5 or YRF1-1 or SLH1 or TIF2 or DBP10 or SSB2 or YEL077C or SUV3 or YRF1-8 or YML133C or SGS1 or SUB2 or DBP6 or RRP3 or DBP2 or HCS1 or YRF1-6 or MSS116 or ECM16 | -
ethyl-benzoate transport | ethyl benzoate [cytoplasm] <=> ethyl benzoate [extracellular] | several | - | (COX9 and COX3 and COX12 and COX13 and COX2 and COX1 and COX4) or (QCR10 and COX3 and COX2) or (COX3 and COX12 and COX2 and COX6 and COX1) or (COX9 and COX3 and COX12 and COX2 and COX8) or (COX9 and COX3 and COX12 and COX2 and COX7) or (COX5A and COX9 and COX3 and COX12 and COX2) or (DHH1 and COX3) or (SSL2 and RAD3 and COX3 and COX7) or (MCM6 and COX7 and MCM2) or (MCM7 and COX7 and MCM2) or (DHR2 and FAL1) or (RVB1 and RVB2 and SWR1) or (INO80 and RVB1) or (COX7 and MCM3 and MCM2) or (SSL2 and QCR10 and RAD3) or (DBP5 and RAD3) or (BRR2 and PRP28) or (COX6 and COX9 and COX12) or (COX1 and ATP2) or (LHS1 and KAR2) or (COX7 and MCM5) or (COX6 and AFG2 and COX12) or (MCM4 and COX7) or YND1 or YCF1 or DED1 or DBP3 or PCA1 or ENA1 or CHL1 or FUN30 or DBP8 or YRF1-3 or DBP1 or HAS1 or YLR419W or AQY3 or STE6 or YIL177C or YRF1-2 or YLL066C or PRP22 or ROK1 or STH1 or SPB4 or VMA1 or SPF1 or SKI2 or YRF1-5 or PMA1 or PMA2 or PRP43 or SSB1 or DRS1 or CDC48 or RAD26 or YJL225C or YRF1-4 or YPR204W or CCC2 or DNA2 or ECM32 or RAD54 or YRF1-7 or PMR1 or HCA4 or YBT1 or RRM3 or YPK9 or YLL067C or PIF1 or TIF1 or ENA5 or YRF1-1 or SLH1 or TIF2 or DBP10 or SSB2 or YEL077C or SUV3 or YRF1-8 or YML133C or SGS1 or SUB2 or DBP6 or RRP3 or DBP2 or HCS1 or YRF1-6 or MSS116 or ECM16 | -
ethyl-pyruvate transport | ethyl pyruvate [cytoplasm] <=> ethyl pyruvate [extracellular] | several | - | (COX9 and COX3 and COX12 and COX13 and COX2 and COX1 and COX4) or (QCR10 and COX3 and COX2) or (COX3 and COX12 and COX2 and COX6 and COX1) or (COX9 and COX3 and COX12 and COX2 and COX8) or (COX9 and COX3 and COX12 and COX2 and COX7) or (COX5A and COX9 and COX3 and COX12 and COX2) or (DHH1 and COX3) or (SSL2 and RAD3 and COX3 and COX7) or (MCM6 and COX7 and MCM2) or (MCM7 and COX7 and MCM2) or (DHR2 and FAL1) or (RVB1 and RVB2 and SWR1) or (INO80 and RVB1) or (COX7 and MCM3 and MCM2) or (SSL2 and QCR10 and RAD3) or (DBP5 and RAD3) or (BRR2 and PRP28) or (COX6 and COX9 and COX12) or (COX1 and ATP2) or (LHS1 and KAR2) or (COX7 and MCM5) or (COX6 and AFG2 and COX12) or (MCM4 and COX7) or YND1 or YCF1 or DED1 or DBP3 or PCA1 or ENA1 or CHL1 or FUN30 or DBP8 or YRF1-3 or DBP1 or HAS1 or YLR419W or AQY3 or STE6 or YIL177C or YRF1-2 or YLL066C or PRP22 or ROK1 or STH1 or SPB4 or VMA1 or SPF1 or SKI2 or YRF1-5 or PMA1 or PMA2 or PRP43 or SSB1 or DRS1 or CDC48 or RAD26 or YJL225C or YRF1-4 or YPR204W or CCC2 or DNA2 or ECM32 or RAD54 or YRF1-7 or PMR1 or HCA4 or YBT1 or RRM3 or YPK9 or YLL067C or PIF1 or TIF1 or ENA5 or YRF1-1 or SLH1 or TIF2 or DBP10 or SSB2 or YEL077C or SUV3 or YRF1-8 or YML133C or SGS1 or SUB2 or DBP6 or RRP3 or DBP2 or HCS1 or YRF1-6 or MSS116 or ECM16 | -
benzyl-acetate transport | benzyl acetate [cytoplasm] <=> benzyl acetate [extracellular] | several | - | (COX9 and COX3 and COX12 and COX13 and COX2 and COX1 and COX4) or (QCR10 and COX3 and COX2) or (COX3 and COX12 and COX2 and COX6 and COX1) or (COX9 and COX3 and COX12 and COX2 and COX8) or (COX9 and COX3 and COX12 and COX2 and COX7) or (COX5A and COX9 and COX3 and COX12 and COX2) or (DHH1 and COX3) or (SSL2 and RAD3 and COX3 and COX7) or (MCM6 and COX7 and MCM2) or (MCM7 and COX7 and MCM2) or (DHR2 and FAL1) or (RVB1 and RVB2 and SWR1) or (INO80 and RVB1) or (COX7 and MCM3 and MCM2) or (SSL2 and QCR10 and RAD3) or (DBP5 and RAD3) or (BRR2 and PRP28) or (COX6 and COX9 and COX12) or (COX1 and ATP2) or (LHS1 and KAR2) or (COX7 and MCM5) or (COX6 and AFG2 and COX12) or (MCM4 and COX7) or YND1 or YCF1 or DED1 or DBP3 or PCA1 or ENA1 or CHL1 or FUN30 or DBP8 or YRF1-3 or DBP1 or HAS1 or YLR419W or AQY3 or STE6 or YIL177C or YRF1-2 or YLL066C or PRP22 or ROK1 or STH1 or SPB4 or VMA1 or SPF1 or SKI2 or YRF1-5 or PMA1 or PMA2 or PRP43 or SSB1 or DRS1 or CDC48 or RAD26 or YJL225C or YRF1-4 or YPR204W or CCC2 or DNA2 or ECM32 or RAD54 or YRF1-7 or PMR1 or HCA4 or YBT1 or RRM3 or YPK9 or YLL067C or PIF1 or TIF1 or ENA5 or YRF1-1 or SLH1 or TIF2 or DBP10 or SSB2 or YEL077C or SUV3 or YRF1-8 or YML133C or SGS1 or SUB2 or DBP6 or RRP3 or DBP2 or HCS1 or YRF1-6 or MSS116 or ECM16 | -
ethyl-isobutyrate transport | ethyl isobutyrate [cytoplasm] <=> ethyl isobutyrate [extracellular] | several | - | (COX9 and COX3 and COX12 and COX13 and COX2 and COX1 and COX4) or (QCR10 and COX3 and COX2) or (COX3 and COX12 and COX2 and COX6 and COX1) or (COX9 and COX3 and COX12 and COX2 and COX8) or (COX9 and COX3 and COX12 and COX2 and COX7) or (COX5A and COX9 and COX3 and COX12 and COX2) or (DHH1 and COX3) or (SSL2 and RAD3 and COX3 and COX7) or (MCM6 and COX7 and MCM2) or (MCM7 and COX7 and MCM2) or (DHR2 and FAL1) or (RVB1 and RVB2 and SWR1) or (INO80 and RVB1) or (COX7 and MCM3 and MCM2) or (SSL2 and QCR10 and RAD3) or (DBP5 and RAD3) or (BRR2 and PRP28) or (COX6 and COX9 and COX12) or (COX1 and ATP2) or (LHS1 and KAR2) or (COX7 and MCM5) or (COX6 and AFG2 and COX12) or (MCM4 and COX7) or YND1 or YCF1 or DED1 or DBP3 or PCA1 or ENA1 or CHL1 or FUN30 or DBP8 or YRF1-3 or DBP1 or HAS1 or YLR419W or AQY3 or STE6 or YIL177C or YRF1-2 or YLL066C or PRP22 or ROK1 or STH1 or SPB4 or VMA1 or SPF1 or SKI2 or YRF1-5 or PMA1 or PMA2 or PRP43 or SSB1 or DRS1 or CDC48 or RAD26 or YJL225C or YRF1-4 or YPR204W or CCC2 or DNA2 or ECM32 or RAD54 or YRF1-7 or PMR1 or HCA4 or YBT1 or RRM3 or YPK9 or YLL067C or PIF1 or TIF1 or ENA5 or YRF1-1 or SLH1 or TIF2 or DBP10 or SSB2 or YEL077C or SUV3 or YRF1-8 or YML133C or SGS1 or SUB2 or DBP6 or RRP3 or DBP2 or HCS1 or YRF1-6 or MSS116 or ECM16 | -
ethyl-2-methylbutyrate transport | ethyl 2-methylbutyrate [cytoplasm] <=> ethyl 2-methylbutyrate [extracellular] | several | - | (COX9 and COX3 and COX12 and COX13 and COX2 and COX1 and COX4) or (QCR10 and COX3 and COX2) or (COX3 and COX12 and COX2 and COX6 and COX1) or (COX9 and COX3 and COX12 and COX2 and COX8) or (COX9 and COX3 and COX12 and COX2 and COX7) or (COX5A and COX9 and COX3 and COX12 and COX2) or (DHH1 and COX3) or (SSL2 and RAD3 and COX3 and COX7) or (MCM6 and COX7 and MCM2) or (MCM7 and COX7 and MCM2) or (DHR2 and FAL1) or (RVB1 and RVB2 and SWR1) or (INO80 and RVB1) or (COX7 and MCM3 and MCM2) or (SSL2 and QCR10 and RAD3) or (DBP5 and RAD3) or (BRR2 and PRP28) or (COX6 and COX9 and COX12) or (COX1 and ATP2) or (LHS1 and KAR2) or (COX7 and MCM5) or (COX6 and AFG2 and COX12) or (MCM4 and COX7) or YND1 or YCF1 or DED1 or DBP3 or PCA1 or ENA1 or CHL1 or FUN30 or DBP8 or YRF1-3 or DBP1 or HAS1 or YLR419W or AQY3 or STE6 or YIL177C or YRF1-2 or YLL066C or PRP22 or ROK1 or STH1 or SPB4 or VMA1 or SPF1 or SKI2 or YRF1-5 or PMA1 or PMA2 or PRP43 or SSB1 or DRS1 or CDC48 or RAD26 or YJL225C or YRF1-4 or YPR204W or CCC2 or DNA2 or ECM32 or RAD54 or YRF1-7 or PMR1 or HCA4 or YBT1 or RRM3 or YPK9 or YLL067C or PIF1 or TIF1 or ENA5 or YRF1-1 or SLH1 or TIF2 or DBP10 or SSB2 or YEL077C or SUV3 or YRF1-8 or YML133C or SGS1 or SUB2 or DBP6 or RRP3 or DBP2 or HCS1 or YRF1-6 or MSS116 or ECM16 | -
choline transport | choline [extracellular] + H+ [extracellular] => choline [cytoplasm] + H+ [cytoplasm] | several | - | (COX9 and COX3 and COX12 and COX13 and COX2 and COX1 and COX4) or (QCR10 and COX3 and COX2) or (COX3 and COX12 and COX2 and COX6 and COX1) or (COX9 and COX3 and COX12 and COX2 and COX8) or (COX9 and COX3 and COX12 and COX2 and COX7) or (COX5A and COX9 and COX3 and COX12 and COX2) or (DHH1 and COX3) or (SSL2 and RAD3 and COX3 and COX7) or (MCM6 and COX7 and MCM2) or (MCM7 and COX7 and MCM2) or (DHR2 and FAL1) or (RVB1 and RVB2 and SWR1) or (INO80 and RVB1) or (COX7 and MCM3 and MCM2) or (SSL2 and QCR10 and RAD3) or (DBP5 and RAD3) or (BRR2 and PRP28) or (COX6 and COX9 and COX12) or (COX1 and ATP2) or (LHS1 and KAR2) or (COX7 and MCM5) or (COX6 and AFG2 and COX12) or (MCM4 and COX7) or YND1 or YCF1 or DED1 or DBP3 or PCA1 or ENA1 or CHL1 or FUN30 or DBP8 or YRF1-3 or DBP1 or HAS1 or YLR419W or AQY3 or STE6 or YIL177C or YRF1-2 or YLL066C or PRP22 or ROK1 or STH1 or SPB4 or VMA1 or SPF1 or SKI2 or YRF1-5 or PMA1 or PMA2 or PRP43 or SSB1 or DRS1 or CDC48 or RAD26 or YJL225C or YRF1-4 or YPR204W or CCC2 or DNA2 or ECM32 or RAD54 or YRF1-7 or PMR1 or HCA4 or YBT1 or RRM3 or YPK9 or YLL067C or PIF1 or TIF1 or ENA5 or YRF1-1 or SLH1 or TIF2 or DBP10 or SSB2 or YEL077C or SUV3 or YRF1-8 or YML133C or SGS1 or SUB2 or DBP6 or RRP3 or DBP2 or HCS1 or YRF1-6 or MSS116 or ECM16 | -
Protein PNS1 (pH nine-sensitive protein 1) | choline [cytoplasm] <=> choline [extracellular] | several | - | (COX9 and COX3 and COX12 and COX13 and COX2 and COX1 and COX4) or (QCR10 and COX3 and COX2) or (COX3 and COX12 and COX2 and COX6 and COX1) or (COX9 and COX3 and COX12 and COX2 and COX8) or (COX9 and COX3 and COX12 and COX2 and COX7) or (COX5A and COX9 and COX3 and COX12 and COX2) or (DHH1 and COX3) or (SSL2 and RAD3 and COX3 and COX7) or (MCM6 and COX7 and MCM2) or (MCM7 and COX7 and MCM2) or (DHR2 and FAL1) or (RVB1 and RVB2 and SWR1) or (INO80 and RVB1) or (COX7 and MCM3 and MCM2) or (SSL2 and QCR10 and RAD3) or (DBP5 and RAD3) or (BRR2 and PRP28) or (COX6 and COX9 and COX12) or (COX1 and ATP2) or (LHS1 and KAR2) or (COX7 and MCM5) or (COX6 and AFG2 and COX12) or (MCM4 and COX7) or YND1 or YCF1 or DED1 or DBP3 or PCA1 or ENA1 or CHL1 or FUN30 or DBP8 or YRF1-3 or DBP1 or HAS1 or YLR419W or AQY3 or STE6 or YIL177C or YRF1-2 or YLL066C or PRP22 or ROK1 or STH1 or SPB4 or VMA1 or SPF1 or SKI2 or YRF1-5 or PMA1 or PMA2 or PRP43 or SSB1 or DRS1 or CDC48 or RAD26 or YJL225C or YRF1-4 or YPR204W or CCC2 or DNA2 or ECM32 or RAD54 or YRF1-7 or PMR1 or HCA4 or YBT1 or RRM3 or YPK9 or YLL067C or PIF1 or TIF1 or ENA5 or YRF1-1 or SLH1 or TIF2 or DBP10 or SSB2 or YEL077C or SUV3 or YRF1-8 or YML133C or SGS1 or SUB2 or DBP6 or RRP3 or DBP2 or HCS1 or YRF1-6 or MSS116 or ECM16 | -
glycerol transport | glycerol [extracellular] + H+ [extracellular] => glycerol [cytoplasm] + H+ [cytoplasm] | several | - | (COX9 and COX3 and COX12 and COX13 and COX2 and COX1 and COX4) or (QCR10 and COX3 and COX2) or (COX3 and COX12 and COX2 and COX6 and COX1) or (COX9 and COX3 and COX12 and COX2 and COX8) or (COX9 and COX3 and COX12 and COX2 and COX7) or (COX5A and COX9 and COX3 and COX12 and COX2) or (DHH1 and COX3) or (SSL2 and RAD3 and COX3 and COX7) or (MCM6 and COX7 and MCM2) or (MCM7 and COX7 and MCM2) or (DHR2 and FAL1) or (RVB1 and RVB2 and SWR1) or (INO80 and RVB1) or (COX7 and MCM3 and MCM2) or (SSL2 and QCR10 and RAD3) or (DBP5 and RAD3) or (BRR2 and PRP28) or (COX6 and COX9 and COX12) or (COX1 and ATP2) or (LHS1 and KAR2) or (COX7 and MCM5) or (COX6 and AFG2 and COX12) or (MCM4 and COX7) or YND1 or YCF1 or DED1 or DBP3 or PCA1 or ENA1 or CHL1 or FUN30 or DBP8 or YRF1-3 or DBP1 or HAS1 or YLR419W or AQY3 or STE6 or YIL177C or YRF1-2 or YLL066C or PRP22 or ROK1 or STH1 or SPB4 or VMA1 or SPF1 or SKI2 or YRF1-5 or PMA1 or PMA2 or PRP43 or SSB1 or DRS1 or CDC48 or RAD26 or YJL225C or YRF1-4 or YPR204W or CCC2 or DNA2 or ECM32 or RAD54 or YRF1-7 or PMR1 or HCA4 or YBT1 or RRM3 or YPK9 or YLL067C or PIF1 or TIF1 or ENA5 or YRF1-1 or SLH1 or TIF2 or DBP10 or SSB2 or YEL077C or SUV3 or YRF1-8 or YML133C or SGS1 or SUB2 or DBP6 or RRP3 or DBP2 or HCS1 or YRF1-6 or MSS116 or ECM16 | 15703210, 21623372
glycerol transport via channel | glycerol [cytoplasm] => glycerol [extracellular] | several | - | (COX9 and COX3 and COX12 and COX13 and COX2 and COX1 and COX4) or (QCR10 and COX3 and COX2) or (COX3 and COX12 and COX2 and COX6 and COX1) or (COX9 and COX3 and COX12 and COX2 and COX8) or (COX9 and COX3 and COX12 and COX2 and COX7) or (COX5A and COX9 and COX3 and COX12 and COX2) or (DHH1 and COX3) or (SSL2 and RAD3 and COX3 and COX7) or (MCM6 and COX7 and MCM2) or (MCM7 and COX7 and MCM2) or (DHR2 and FAL1) or (RVB1 and RVB2 and SWR1) or (INO80 and RVB1) or (COX7 and MCM3 and MCM2) or (SSL2 and QCR10 and RAD3) or (DBP5 and RAD3) or (BRR2 and PRP28) or (COX6 and COX9 and COX12) or (COX1 and ATP2) or (LHS1 and KAR2) or (COX7 and MCM5) or (COX6 and AFG2 and COX12) or (MCM4 and COX7) or YND1 or YCF1 or DED1 or DBP3 or PCA1 or ENA1 or CHL1 or FUN30 or DBP8 or YRF1-3 or DBP1 or HAS1 or YLR419W or AQY3 or STE6 or YIL177C or YRF1-2 or YLL066C or PRP22 or ROK1 or STH1 or SPB4 or VMA1 or SPF1 or SKI2 or YRF1-5 or PMA1 or PMA2 or PRP43 or SSB1 or DRS1 or CDC48 or RAD26 or YJL225C or YRF1-4 or YPR204W or CCC2 or DNA2 or ECM32 or RAD54 or YRF1-7 or PMR1 or HCA4 or YBT1 or RRM3 or YPK9 or YLL067C or PIF1 or TIF1 or ENA5 or YRF1-1 or SLH1 or TIF2 or DBP10 or SSB2 or YEL077C or SUV3 or YRF1-8 or YML133C or SGS1 or SUB2 or DBP6 or RRP3 or DBP2 or HCS1 or YRF1-6 or MSS116 or ECM16 | -

Subsystem: Transport [c, e]